Benzoate degradation in Coprobacter secundus == Gabonia massiliensis (metagenomic species pangenome msp_0198)
Subsystem of Gut microbiome atlas model msp_0198, a genome-scale metabolic model of Coprobacter secundus == Gabonia massiliensis (metagenomic species pangenome msp_0198). It holds 6 reactions.
The model file names no subsystems; reactions are grouped by the subsystem or pathway that their identifiers have in BiGG, VMH, KEGG or MetaCyc, so a group may be only a fragment of its pathway.

reaction | equation | compartment | EC | gene rule | PMID
rxn00963: 4-hydroxybenzoate,NADPH:oxygen oxidoreductase (1-hydroxylating, | NADPH + O2 + 2 H+ + 4-Hydroxybenzoate => H2O + NADP + CO2 + Quinol | cytosol | 1.14.13.64 | - | -
rxn01452: (S)-3-Hydroxybutanoyl-CoA:NADP+ oxidoreductase | NADPH + H+ + Acetoacetyl-CoA => NADP + (S)-3-Hydroxybutyryl-CoA | cytosol | 1.1.1.157 | - | -
rxn01896: 2-hydroxymuconic semi-aldehyde | H2O + 2-Hydroxymuconic semialdehyde => Formate + H+ + Oxopent-4-enoate | cytosol | 3.7.1.9 | - | -
rxn02169: Glutaconyl-1-CoA carboxy-lyase | H+ + Glutaconyl-1-CoA => CO2 + Crotonyl-CoA | cytosol | 4.1.1.70 | - | -
rxn02483: 4-Carboxymuconolactone carboxy-lyase | H+ + 4-Carboxymuconolactone <=> CO2 + 3-oxoadipate-enol-lactone | cytosol | 4.1.1.44 | - | -
rxn02144: 4-Carboxymethylbut-3-en-4-olide enol-lactonohydrolase | H2O + 3-oxoadipate-enol-lactone => H+ + 3-Oxoadipate | cytosol | 3.1.1.24 | - | -